A KEGG organism pathway
Organism: Chlamydia trachomatis D-LC (Prokaryotes > Bacteria > Chlamydiota > Chlamydia)
Genes are placed on KEGG's reference pathway by orthology. The organism may not use every step.

Reaction sequence 1 (genes listed for only part of it)
1) CO2 + D-Ribulose 1,5-bisphosphate => 3-Phospho-D-glycerate. Reaction R00024. No gene is listed for this step.
2) 3-Phospho-D-glycerate => 3-Phospho-D-glyceroyl phosphate. ATP + 3-Phospho-D-glycerate <=> ADP + 3-Phospho-D-glyceroyl phosphate (R01512, EC 2.7.2.3). Catalysed by phosphoglycerate kinase: pgk (CTDLC_0693).
3) 3-Phospho-D-glyceroyl phosphate => D-Glyceraldehyde 3-phosphate. D-Glyceraldehyde 3-phosphate + Orthophosphate + NAD+ <=> 3-Phospho-D-glyceroyl phosphate + NADH + H+ (R01061, EC 1.2.1.12). Catalysed by glyceraldehyde 3-phosphate dehydrogenase (phosphorylating): gapA (CTDLC_0505).
4) D-Glyceraldehyde 3-phosphate <=> Glycerone phosphate (R01015, EC 5.3.1.1). Catalysed by triosephosphate isomerase (TIM): tpiA (CTDLC_0328).
5) D-Glyceraldehyde 3-phosphate + Glycerone phosphate => D-Fructose 1,6-bisphosphate. D-Fructose 1,6-bisphosphate <=> Glycerone phosphate + D-Glyceraldehyde 3-phosphate (R01068, EC 4.1.2.13). Catalysed by fructose-bisphosphate aldolase, class I: dhnA (CTDLC_0215).
6) D-Fructose 1,6-bisphosphate => D-Fructose 6-phosphate. Reaction R00762. No gene is listed for this step.
7) D-Fructose 6-phosphate + D-Glyceraldehyde 3-phosphate <=> D-Erythrose 4-phosphate + D-Xylulose 5-phosphate (R01067, EC 2.2.1.1). Catalysed by transketolase: tktB (CTDLC_0750).
8) D-Erythrose 4-phosphate + Glycerone phosphate => Sedoheptulose 1,7-bisphosphate. Sedoheptulose 1,7-bisphosphate <=> Glycerone phosphate + D-Erythrose 4-phosphate (R01829, EC 4.1.2.13). Catalysed by fructose-bisphosphate aldolase, class I: dhnA.
9) From the product of step 7: D-Erythrose 4-phosphate + D-Fructose 6-phosphate => Sedoheptulose 7-phosphate + D-Glyceraldehyde 3-phosphate. Sedoheptulose 7-phosphate + D-Glyceraldehyde 3-phosphate <=> D-Erythrose 4-phosphate + D-Fructose 6-phosphate (R08575, EC 2.2.1.2). Catalysed by transaldolase: tal (CTDLC_0313).
10) From the product of step 8: Sedoheptulose 1,7-bisphosphate => Sedoheptulose 7-phosphate. Reaction R01845. No gene is listed for this step.
11) Sedoheptulose 7-phosphate + D-Glyceraldehyde 3-phosphate <=> D-Ribose 5-phosphate + D-Xylulose 5-phosphate (R01641, EC 2.2.1.1). Catalysed by transketolase: tktB.
12) D-Ribose 5-phosphate <=> D-Ribulose 5-phosphate (R01056, EC 5.3.1.6). Catalysed by ribose 5-phosphate isomerase A: rpiA (CTDLC_0213).
13) From the product of step 11: D-Xylulose 5-phosphate => D-Ribulose 5-phosphate. D-Ribulose 5-phosphate <=> D-Xylulose 5-phosphate (R01529, EC 5.1.3.1). Catalysed by ribulose-phosphate 3-epimerase: araD (CTDLC_0121).
14) D-Ribulose 5-phosphate => D-Ribulose 1,5-bisphosphate. Reaction R01523. No gene is listed for this step.

Further reactions
* Oxaloacetate => (S)-Malate. (S)-Malate + NAD+ <=> Oxaloacetate + NADH + H+ (R00342, EC 1.1.1.37). Catalysed by malate dehydrogenase: mdhC (CTDLC_0376).

Name of this pathway: Carbon fixation in photosynthetic organisms - Chlamydia trachomatis D-LC
KEGG pathway ctf00710
Class: Metabolism > Energy metabolism
